iEC1364_W_p_coumarate (ivanmm25/FLYCOP_tools): Glycerophospholipid metabolism (part 2 of 2)
Organism: an organism or community that the file does not name
248 reactions and 26 genes.
The model file names no subsystems; reactions are grouped by the subsystem or pathway that their identifiers have in BiGG, VMH, KEGG or MetaCyc, so a group may be only a fragment of its pathway.

125. 2-acyl-glycerophospho-glycerol acyltransferase (n-C18:1)
   ATP + Octadecenoate (n-C18:1) + 2-Acyl-sn-glycero-3-phosphoglycerol (n-C18:1) -> Phosphatidylglycerol (dioctadec-11-enoyl, n-C18:1) + Diphosphate + AMP  (cytosol)
   Genes: ECW_m3079

126. Apolipoprotein N-acyltransferase (phosphatidylethanolamine, periplasm)
   Phosphatidylethanolamine (dihexadecanoyl, n-C16:0) + Applipoprotein -> 2-Acyl-sn-glycero-3-phosphoethanolamine (n-C16:0) + Lipoprotein  (periplasm)
   Genes: ECW_m0712 and ECW_m1844

127. Aldose reductase (acetol)
   NADH + H+ + Acetol cytosol -> NAD+ + (R)-Propane-1,2-diol  (cytosol)
   Genes: ECW_m4302

128. Glycerophosphodiester phosphodiesterase (Glycerophosphoinositol), EC 3.1.4.44
   H2O + Sn-Glycero-3-phospho-1-inositol -> H+ + Glycerol 3-phosphate + Myo-Inositol  (cytosol)
   Genes: ECW_m3708

129. Glycerophosphodiester phosphodiesterase (Glycerophosphoinositol), EC 3.1.4.44
   H2O + Sn-Glycero-3-phospho-1-inositol -> H+ + Glycerol 3-phosphate + Myo-Inositol  (periplasm)
   Genes: ECW_m2433

130. Lysophospholipase L2 (2-acylglycerophosphotidate, n-C12:0), EC 3.1.1.5
   H2O + 2-dodecanoyl-sn-glycerol 3-phosphate -> 2 H+ + Dodecanoate (n-C12:0) + Glycerol 3-phosphate  (cytosol)
   Genes: ECW_m4127

131. Lysophospholipase L2 (2-acylglycerophosphotidate, n-C14:0), EC 3.1.1.5
   H2O + 2-tetradecanoyl-sn-glycerol 3-phosphate -> 2 H+ + Tetradecanoate (n-C14:0) + Glycerol 3-phosphate  (cytosol)
   Genes: ECW_m4127

132. Lysophospholipase L2 (2-acylglycerophosphotidate, n-C14:1), EC 3.1.1.5
   H2O + 2-tetradec-7-enoyl-sn-glycerol 3-phosphate -> 2 H+ + Tetradecenoate (n-C14:1) + Glycerol 3-phosphate  (cytosol)
   Genes: ECW_m4127

133. Lysophospholipase L2 (2-acylglycerophosphotidate, n-C16:0), EC 3.1.1.5
   H2O + 2-hexadecanoyl-sn-glycerol 3-phosphate -> 2 H+ + Hexadecanoate (n-C16:0) + Glycerol 3-phosphate  (cytosol)
   Genes: ECW_m4127

134. Lysophospholipase L2 (2-acylglycerophosphotidate, n-C16:1)
   H2O + 2-hexadec-9-enoyl-sn-glycerol 3-phosphate -> 2 H+ + Hexadecenoate (n-C16:1) + Glycerol 3-phosphate  (cytosol)
   Genes: ECW_m4127

135. Lysophospholipase L2 (2-acylglycerophosphotidate, n-C18:0), EC 3.1.1.5
   H2O + 2-octadecanoyl-sn-glycerol 3-phosphate -> 2 H+ + Octadecanoate (n-C18:0) + Glycerol 3-phosphate  (cytosol)
   Genes: ECW_m4127

136. Lysophospholipase L2 (2-acylglycerophosphotidate, n-C18:1)
   H2O + 2-octadec-11-enoyl-sn-glycerol 3-phosphate -> 2 H+ + Octadecenoate (n-C18:1) + Glycerol 3-phosphate  (cytosol)
   Genes: ECW_m4127

137. Lysophospholipase L2 (2-acylglycerophosphoethanolamine, n-C12:0)
   H2O + 2-Acyl-sn-glycero-3-phosphoethanolamine (n-C12:0) -> H+ + Dodecanoate (n-C12:0) + Sn-Glycero-3-phosphoethanolamine  (cytosol)
   Genes: ECW_m4127

138. Lysophospholipase L2 (2-acylglycerophosphoethanolamine, n-C14:0)
   H2O + 2-Acyl-sn-glycero-3-phosphoethanolamine (n-C14:0) -> H+ + Tetradecanoate (n-C14:0) + Sn-Glycero-3-phosphoethanolamine  (cytosol)
   Genes: ECW_m4127

139. Lysophospholipase L2 (2-acylglycerophosphoethanolamine, n-C14:1)
   H2O + 2-Acyl-sn-glycero-3-phosphoethanolamine (n-C14:1) -> H+ + Tetradecenoate (n-C14:1) + Sn-Glycero-3-phosphoethanolamine  (cytosol)
   Genes: ECW_m4127

140. Lysophospholipase L2 (2-acylglycerophosphoethanolamine, n-C16:0), EC 3.1.1.5
   H2O + 2-Acyl-sn-glycero-3-phosphoethanolamine (n-C16:0) -> H+ + Hexadecanoate (n-C16:0) + Sn-Glycero-3-phosphoethanolamine  (cytosol)
   Genes: ECW_m4127

141. Lysophospholipase L2 (2-acylglycerophosphoethanolamine, n-C16:1)
   H2O + 2-Acyl-sn-glycero-3-phosphoethanolamine (n-C16:1) -> H+ + Hexadecenoate (n-C16:1) + Sn-Glycero-3-phosphoethanolamine  (cytosol)
   Genes: ECW_m4127

142. Lysophospholipase L2 (2-acylglycerophosphoethanolamine, n-C18:0), EC 3.1.1.5
   H2O + 2-Acyl-sn-glycero-3-phosphoethanolamine (n-C18:0) -> H+ + Octadecanoate (n-C18:0) + Sn-Glycero-3-phosphoethanolamine  (cytosol)
   Genes: ECW_m4127

143. Lysophospholipase L2 (2-acylglycerophosphoethanolamine, n-C18:1)
   H2O + 2-Acyl-sn-glycero-3-phosphoethanolamine (n-C18:1) -> H+ + Octadecenoate (n-C18:1) + Sn-Glycero-3-phosphoethanolamine  (cytosol)
   Genes: ECW_m4127

144. Lysophospholipase L2 (2-acylglycerophosphoglycerol, n-C12:0)
   H2O + 2-Acyl-sn-glycero-3-phosphoglycerol (n-C12:0) -> H+ + Dodecanoate (n-C12:0) + Glycerophosphoglycerol  (cytosol)
   Genes: ECW_m4127

145. Lysophospholipase L2 (2-acylglycerophosphoglycerol, n-C14:0)
   H2O + 2-Acyl-sn-glycero-3-phosphoglycerol (n-C14:0) -> H+ + Tetradecanoate (n-C14:0) + Glycerophosphoglycerol  (cytosol)
   Genes: ECW_m4127

146. Lysophospholipase L2 (2-acylglycerophosphoglycerol, n-C14:1)
   H2O + 2-Acyl-sn-glycero-3-phosphoglycerol (n-C14:1) -> H+ + Tetradecenoate (n-C14:1) + Glycerophosphoglycerol  (cytosol)
   Genes: ECW_m4127

147. Lysophospholipase L2 (2-acylglycerophosphoglycerol, n-C16:0)
   H2O + 2-Acyl-sn-glycero-3-phosphoglycerol (n-C16:0) -> H+ + Hexadecanoate (n-C16:0) + Glycerophosphoglycerol  (cytosol)
   Genes: ECW_m4127

148. Lysophospholipase L2 (2-acylglycerophosphoglycerol, n-C16:1)
   H2O + 2-Acyl-sn-glycero-3-phosphoglycerol (n-C16:1) -> H+ + Hexadecenoate (n-C16:1) + Glycerophosphoglycerol  (cytosol)
   Genes: ECW_m4127

149. Lysophospholipase L2 (2-acylglycerophosphoglycerol, n-C18:0)
   H2O + 2-Acyl-sn-glycero-3-phosphoglycerol (n-C18:0) -> H+ + Octadecanoate (n-C18:0) + Glycerophosphoglycerol  (cytosol)
   Genes: ECW_m4127

150. Lysophospholipase L2 (2-acylglycerophosphoglycerol, n-C18:1)
   H2O + 2-Acyl-sn-glycero-3-phosphoglycerol (n-C18:1) -> H+ + Octadecenoate (n-C18:1) + Glycerophosphoglycerol  (cytosol)
   Genes: ECW_m4127

151. Glycerophosphodiester phosphodiesterase (Glycerophosphocholine), EC 3.1.4.2, 3.1.4.46
   H2O + Sn-Glycero-3-phosphocholine -> H+ + Glycerol 3-phosphate + Choline  (cytosol)
   Genes: ECW_m3708

152. Glycerophosphodiester phosphodiesterase (Glycerophosphocholine), EC 3.1.4.2, 3.1.4.46
   H2O + Sn-Glycero-3-phosphocholine -> H+ + Choline + Glycerol 3-phosphate  (periplasm)
   Genes: ECW_m2433

153. Glycerophosphodiester phosphodiesterase (Glycerophosphoserine), EC 3.1.4.46
   H2O + Glycerophosphoserine -> L-Serine + H+ + Glycerol 3-phosphate  (cytosol)
   Genes: ECW_m3708

154. Glycerophosphodiester phosphodiesterase (Glycerophosphoserine), EC 3.1.4.46
   H2O + Glycerophosphoserine -> H+ + Glycerol 3-phosphate + L-Serine  (periplasm)
   Genes: ECW_m2433

155. Phosphatidylglycerol phosphate phosphatase (periplasm, n-C16:0), EC 3.1.3.27
   H2O + Phosphatidylglycerophosphate (dihexadecanoyl, n-C16:0) -> Phosphatidylglycerol (dihexadecanoyl, n-C16:0) + Phosphate  (periplasm)
   Genes: ECW_m0487 or ECW_m1372

156. Apolipoprotein N-acyltransferase (phosphatidylglycerol, periplasm)
   Phosphatidylglycerol (dihexadecanoyl, n-C16:0) + Applipoprotein -> 2-Acyl-sn-glycero-3-phosphoglycerol (n-C16:0) + Lipoprotein  (periplasm)
   Genes: ECW_m0712 and ECW_m1844

157. Cardiolipin synthase (periplasmic, n-C16:0)
   2 Phosphatidylglycerol (dihexadecanoyl, n-C16:0) <-> Cardiolipin (tetrahexadecanoyl, n-C16:0) + Glycerol  (periplasm)
   Genes: ECW_m0845 or ECW_m1341

158. Cardiolipin hydrolase (periplasm, n-C16:0)
   Cardiolipin (tetrahexadecanoyl, n-C16:0) + H2O -> Phosphatidylglycerol (dihexadecanoyl, n-C16:0) + H+ + 1,2-dihexadecanoyl-sn-glycerol 3-phosphate  (periplasm)

159. Phosphatidate phosphatase (periplasmic, n-C16:0), EC 3.1.3.4
   H2O + 1,2-dihexadecanoyl-sn-glycerol 3-phosphate -> 1,2-Diacyl-sn-glycerol (dihexadecanoyl, n-C16:0) + Phosphate  (periplasm)
   Genes: ECW_m1372

160. Phospholipase A1 (phosphatidate, n-C16:0) (periplasm), EC 3.1.1.32
   H2O + 1,2-dihexadecanoyl-sn-glycerol 3-phosphate -> 2-hexadecanoyl-sn-glycerol 3-phosphate + Hexadecanoate (n-C16:0)  (periplasm)
   Genes: ECW_m4123

161. Phospholipase A2 (phosphatidate, n-C16:0) (periplasm), EC 3.1.1.4
   H2O + 1,2-dihexadecanoyl-sn-glycerol 3-phosphate -> H+ + Hexadecanoate (n-C16:0) + 1-hexadecanoyl-sn-glycerol 3-phosphate  (periplasm)
   Genes: ECW_m4123

162. Lysophospholipase L1 (2-acylglycerophosphotidate, n-C16:0) (periplasm), EC 3.1.1.5
   H2O + 1-hexadecanoyl-sn-glycerol 3-phosphate -> H+ + Hexadecanoate (n-C16:0) + Glycerol 3-phosphate  (periplasm)
   Genes: ECW_m0567

163. Phospholipase A1 (phosphatidylglycerol, n-C16:0) (periplasm)
   Phosphatidylglycerol (dihexadecanoyl, n-C16:0) + H2O -> H+ + 2-Acyl-sn-glycero-3-phosphoglycerol (n-C16:0) + Hexadecanoate (n-C16:0)  (periplasm)
   Genes: ECW_m4123

164. Phospholipase A2 (phosphatidylglycerol, n-C16:0) (periplasm)
   Phosphatidylglycerol (dihexadecanoyl, n-C16:0) + H2O -> H+ + Hexadecanoate (n-C16:0) + 1-Acyl-sn-glycero-3-phosphoglycerol (n-C16:0)  (periplasm)
   Genes: ECW_m4123

165. Lysophospholipase L1 (2-acylglycerophosphoglycerol, n-C16:0) (periplasm)
   H2O + 1-Acyl-sn-glycero-3-phosphoglycerol (n-C16:0) -> H+ + Hexadecanoate (n-C16:0) + Glycerophosphoglycerol  (periplasm)
   Genes: ECW_m0567

166. Glycerophosphodiester phosphodiesterase (Glycerophosphoglycerol), EC 3.1.4.46
   H2O + Glycerophosphoglycerol -> H+ + Glycerol + Glycerol 3-phosphate  (periplasm)
   Genes: ECW_m2433

167. Cardiolipin synthase (periplasmic, n-C12:0)
   2 Phosphatidylglycerol (didodecanoyl, n-C12:0) <-> Cardiolipin (tetradodecanoyl, n-C12:0) + Glycerol  (periplasm)
   Genes: ECW_m0845 or ECW_m1341

168. Cardiolipin hydrolase (periplasm, n-C12:0)
   H2O + Cardiolipin (tetradodecanoyl, n-C12:0) -> H+ + Phosphatidylglycerol (didodecanoyl, n-C12:0) + 1,2-didodecanoyl-sn-glycerol 3-phosphate  (periplasm)

169. Phosphatidate phosphatase (periplasmic, n-C12:0)
   H2O + 1,2-didodecanoyl-sn-glycerol 3-phosphate -> 1,2-Diacyl-sn-glycerol (didodecanoyl, n-C12:0) + Phosphate  (periplasm)
   Genes: ECW_m1372

170. Phospholipase A1 (phosphatidate, n-C12:0) (periplasm), EC 3.1.1.32
   H2O + 1,2-didodecanoyl-sn-glycerol 3-phosphate -> 2-dodecanoyl-sn-glycerol 3-phosphate + Dodecanoate (n-C12:0)  (periplasm)
   Genes: ECW_m4123

171. Phospholipase A2 (phosphatidate, n-C12:0) (periplasm), EC 3.1.1.4
   H2O + 1,2-didodecanoyl-sn-glycerol 3-phosphate -> H+ + Dodecanoate (n-C12:0) + 1-dodecanoyl-sn-glycerol 3-phosphate  (periplasm)
   Genes: ECW_m4123

172. Lysophospholipase L1 (2-acylglycerophosphotidate, n-C12:0) (periplasm), EC 3.1.1.5
   H2O + 1-dodecanoyl-sn-glycerol 3-phosphate -> H+ + Dodecanoate (n-C12:0) + Glycerol 3-phosphate  (periplasm)
   Genes: ECW_m0567

173. Phospholipase A1 (phosphatidylglycerol, n-C12:0) (periplasm)
   H2O + Phosphatidylglycerol (didodecanoyl, n-C12:0) -> H+ + 2-Acyl-sn-glycero-3-phosphoglycerol (n-C12:0) + Dodecanoate (n-C12:0)  (periplasm)
   Genes: ECW_m4123

174. Phospholipase A2 (phosphatidylglycerol, n-C12:0) (periplasm)
   H2O + Phosphatidylglycerol (didodecanoyl, n-C12:0) -> H+ + Dodecanoate (n-C12:0) + 1-Acyl-sn-glycero-3-phosphoglycerol (n-C12:0)  (periplasm)
   Genes: ECW_m4123

175. Lysophospholipase L1 (2-acylglycerophosphoglycerol, n-C12:0) (periplasm)
   H2O + 1-Acyl-sn-glycero-3-phosphoglycerol (n-C12:0) -> H+ + Dodecanoate (n-C12:0) + Glycerophosphoglycerol  (periplasm)
   Genes: ECW_m0567

176. Cardiolipin synthase (periplasmic, n-C14:0)
   2 Phosphatidylglycerol (ditetradecanoyl, n-C14:0) <-> Cardiolipin (tetratetradecanoyl, n-C14:0) + Glycerol  (periplasm)
   Genes: ECW_m1341 or ECW_m0845

177. Cardiolipin hydrolase (periplasm, n-C14:0)
   H2O + Cardiolipin (tetratetradecanoyl, n-C14:0) -> H+ + 1,2-ditetradecanoyl-sn-glycerol 3-phosphate + Phosphatidylglycerol (ditetradecanoyl, n-C14:0)  (periplasm)

178. Phosphatidate phosphatase (periplasmic, n-C14:0)
   H2O + 1,2-ditetradecanoyl-sn-glycerol 3-phosphate -> 1,2-Diacyl-sn-glycerol (ditetradecanoyl, n-C14:0) + Phosphate  (periplasm)
   Genes: ECW_m1372

179. Phospholipase A1 (phosphatidate, n-C14:0) (periplasm), EC 3.1.1.32
   H2O + 1,2-ditetradecanoyl-sn-glycerol 3-phosphate -> 2-tetradecanoyl-sn-glycerol 3-phosphate + Tetradecanoate (n-C14:0)  (periplasm)
   Genes: ECW_m4123

180. Phospholipase A2 (phosphatidate, n-C14:0) (periplasm), EC 3.1.1.4
   H2O + 1,2-ditetradecanoyl-sn-glycerol 3-phosphate -> H+ + Tetradecanoate (n-C14:0) + 1-tetradecanoyl-sn-glycerol 3-phosphate  (periplasm)
   Genes: ECW_m4123

181. Lysophospholipase L1 (2-acylglycerophosphotidate, n-C14:0) (periplasm), EC 3.1.1.5
   H2O + 1-tetradecanoyl-sn-glycerol 3-phosphate -> H+ + Tetradecanoate (n-C14:0) + Glycerol 3-phosphate  (periplasm)
   Genes: ECW_m0567

182. Phospholipase A1 (phosphatidylglycerol, n-C14:0) (periplasm)
   H2O + Phosphatidylglycerol (ditetradecanoyl, n-C14:0) -> H+ + 2-Acyl-sn-glycero-3-phosphoglycerol (n-C14:0) + Tetradecanoate (n-C14:0)  (periplasm)
   Genes: ECW_m4123

183. Phospholipase A2 (phosphatidylglycerol, n-C14:0) (periplasm)
   H2O + Phosphatidylglycerol (ditetradecanoyl, n-C14:0) -> H+ + Tetradecanoate (n-C14:0) + 1-Acyl-sn-glycero-3-phosphoglycerol (n-C14:0)  (periplasm)
   Genes: ECW_m4123

184. Lysophospholipase L1 (2-acylglycerophosphoglycerol, n-C14:0) (periplasm)
   H2O + 1-Acyl-sn-glycero-3-phosphoglycerol (n-C14:0) -> H+ + Tetradecanoate (n-C14:0) + Glycerophosphoglycerol  (periplasm)
   Genes: ECW_m0567

185. Cardiolipin synthase (periplasmic, n-C14:1)
   2 Phosphatidylglycerol (ditetradec-7-enoyl, n-C14:1) <-> Cardiolipin (tetratetradec-7-enoyl, n-C14:1) + Glycerol  (periplasm)
   Genes: ECW_m0845 or ECW_m1341

186. Cardiolipin hydrolase (periplasm, n-C14:1)
   H2O + Cardiolipin (tetratetradec-7-enoyl, n-C14:1) -> H+ + Phosphatidylglycerol (ditetradec-7-enoyl, n-C14:1) + 1,2-ditetradec-7-enoyl-sn-glycerol 3-phosphate  (periplasm)

187. Phosphatidate phosphatase (periplasmic, n-C14:1)
   H2O + 1,2-ditetradec-7-enoyl-sn-glycerol 3-phosphate -> 1,2-Diacyl-sn-glycerol (ditetradec-7-enoyl, n-C14:1) + Phosphate  (periplasm)
   Genes: ECW_m1372

188. Phospholipase A1 (phosphatidate, n-C14:1) (periplasm), EC 3.1.1.32
   H2O + 1,2-ditetradec-7-enoyl-sn-glycerol 3-phosphate -> 2-tetradec-7-enoyl-sn-glycerol 3-phosphate + Tetradecenoate (n-C14:1)  (periplasm)
   Genes: ECW_m4123

189. Phospholipase A2 (phosphatidate, n-C14:1) (periplasm), EC 3.1.1.4
   H2O + 1,2-ditetradec-7-enoyl-sn-glycerol 3-phosphate -> H+ + Tetradecenoate (n-C14:1) + 1-tetradec-7-enoyl-sn-glycerol 3-phosphate  (periplasm)
   Genes: ECW_m4123

190. Lysophospholipase L1 (2-acylglycerophosphotidate, n-C14:1) (periplasm), EC 3.1.1.5
   H2O + 1-tetradec-7-enoyl-sn-glycerol 3-phosphate -> H+ + Tetradecenoate (n-C14:1) + Glycerol 3-phosphate  (periplasm)
   Genes: ECW_m0567

191. Phospholipase A1 (phosphatidylglycerol, n-C14:1) (periplasm)
   H2O + Phosphatidylglycerol (ditetradec-7-enoyl, n-C14:1) -> H+ + 2-Acyl-sn-glycero-3-phosphoglycerol (n-C14:1) + Tetradecenoate (n-C14:1)  (periplasm)
   Genes: ECW_m4123

192. Phospholipase A2 (phosphatidylglycerol, n-C14:1) (periplasm)
   H2O + Phosphatidylglycerol (ditetradec-7-enoyl, n-C14:1) -> H+ + Tetradecenoate (n-C14:1) + 1-Acyl-sn-glycero-3-phosphoglycerol (n-C14:1)  (periplasm)
   Genes: ECW_m4123

193. Lysophospholipase L1 (2-acylglycerophosphoglycerol, n-C14:1) (periplasm)
   H2O + 1-Acyl-sn-glycero-3-phosphoglycerol (n-C14:1) -> H+ + Tetradecenoate (n-C14:1) + Glycerophosphoglycerol  (periplasm)
   Genes: ECW_m0567

194. Cardiolipin synthase (periplasmic, n-C16:1)
   2 Phosphatidylglycerol (dihexadec-9-enoyl, n-C16:1) <-> Cardiolipin (tetrahexadec-9-enoyl, n-C16:1) + Glycerol  (periplasm)
   Genes: ECW_m1341 or ECW_m0845

195. Cardiolipin hydrolase (periplasm, n-C16:1)
   Cardiolipin (tetrahexadec-9-enoyl, n-C16:1) + H2O -> Phosphatidylglycerol (dihexadec-9-enoyl, n-C16:1) + H+ + 1,2-dihexadec-9-enoyl-sn-glycerol 3-phosphate  (periplasm)

196. Phosphatidate phosphatase (periplasmic, n-C16:1)
   H2O + 1,2-dihexadec-9-enoyl-sn-glycerol 3-phosphate -> 1,2-Diacyl-sn-glycerol (dihexadec-9-enoyl, n-C16:1) + Phosphate  (periplasm)
   Genes: ECW_m1372

197. Phospholipase A1 (phosphatidate, n-C16:1) (periplasm)
   H2O + 1,2-dihexadec-9-enoyl-sn-glycerol 3-phosphate -> 2-hexadec-9-enoyl-sn-glycerol 3-phosphate + Hexadecenoate (n-C16:1)  (periplasm)
   Genes: ECW_m4123

198. Phospholipase A2 (phosphatidate, n-C16:1) (periplasm)
   H2O + 1,2-dihexadec-9-enoyl-sn-glycerol 3-phosphate -> H+ + Hexadecenoate (n-C16:1) + 1-hexadec-9-enoyl-sn-glycerol 3-phosphate  (periplasm)
   Genes: ECW_m4123

199. Lysophospholipase L1 (2-acylglycerophosphotidate, n-C16:1) (periplasm)
   H2O + 1-hexadec-9-enoyl-sn-glycerol 3-phosphate -> H+ + Hexadecenoate (n-C16:1) + Glycerol 3-phosphate  (periplasm)
   Genes: ECW_m0567

200. Phospholipase A1 (phosphatidylglycerol, n-C16:1) (periplasm)
   Phosphatidylglycerol (dihexadec-9-enoyl, n-C16:1) + H2O -> H+ + 2-Acyl-sn-glycero-3-phosphoglycerol (n-C16:1) + Hexadecenoate (n-C16:1)  (periplasm)
   Genes: ECW_m4123

201. Phospholipase A2 (phosphatidylglycerol, n-C16:1) (periplasm)
   Phosphatidylglycerol (dihexadec-9-enoyl, n-C16:1) + H2O -> H+ + Hexadecenoate (n-C16:1) + 1-Acyl-sn-glycero-3-phosphoglycerol (n-C16:1)  (periplasm)
   Genes: ECW_m4123

202. Lysophospholipase L1 (2-acylglycerophosphoglycerol, n-C16:1) (periplasm)
   H2O + 1-Acyl-sn-glycero-3-phosphoglycerol (n-C16:1) -> H+ + Hexadecenoate (n-C16:1) + Glycerophosphoglycerol  (periplasm)
   Genes: ECW_m0567

203. Cardiolipin synthase (periplasmic, n-C18:0)
   2 Phosphatidylglycerol (dioctadecanoyl, n-C18:0) <-> Cardiolipin (tetraoctadecanoyl, n-C18:0) + Glycerol  (periplasm)
   Genes: ECW_m0845 or ECW_m1341

204. Cardiolipin hydrolase (periplasm, n-C18:0)
   H2O + Cardiolipin (tetraoctadecanoyl, n-C18:0) -> H+ + 1,2-dioctadecanoyl-sn-glycerol 3-phosphate + Phosphatidylglycerol (dioctadecanoyl, n-C18:0)  (periplasm)

205. Phosphatidate phosphatase (periplasmic, n-C18:0)
   H2O + 1,2-dioctadecanoyl-sn-glycerol 3-phosphate -> 1,2-Diacyl-sn-glycerol (dioctadecanoyl, n-C18:0) + Phosphate  (periplasm)
   Genes: ECW_m1372

206. Phospholipase A1 (phosphatidate, n-C18:0) (periplasm), EC 3.1.1.32
   H2O + 1,2-dioctadecanoyl-sn-glycerol 3-phosphate -> 2-octadecanoyl-sn-glycerol 3-phosphate + Octadecanoate (n-C18:0)  (periplasm)
   Genes: ECW_m4123

207. Phospholipase A2 (phosphatidate, n-C18:0) (periplasm), EC 3.1.1.4
   H2O + 1,2-dioctadecanoyl-sn-glycerol 3-phosphate -> H+ + Octadecanoate (n-C18:0) + 1-octadecanoyl-sn-glycerol 3-phosphate  (periplasm)
   Genes: ECW_m4123

208. Lysophospholipase L1 (2-acylglycerophosphotidate, n-C18:0) (periplasm), EC 3.1.1.5
   H2O + 1-octadecanoyl-sn-glycerol 3-phosphate -> H+ + Octadecanoate (n-C18:0) + Glycerol 3-phosphate  (periplasm)
   Genes: ECW_m0567

209. Phospholipase A1 (phosphatidylglycerol, n-C18:0) (periplasm)
   H2O + Phosphatidylglycerol (dioctadecanoyl, n-C18:0) -> H+ + 2-Acyl-sn-glycero-3-phosphoglycerol (n-C18:0) + Octadecanoate (n-C18:0)  (periplasm)
   Genes: ECW_m4123

210. Phospholipase A2 (phosphatidylglycerol, n-C18:0) (periplasm)
   H2O + Phosphatidylglycerol (dioctadecanoyl, n-C18:0) -> H+ + Octadecanoate (n-C18:0) + 1-Acyl-sn-glycero-3-phosphoglycerol (n-C18:0)  (periplasm)
   Genes: ECW_m4123

211. Lysophospholipase L1 (2-acylglycerophosphoglycerol, n-C18:0) (periplasm)
   H2O + 1-Acyl-sn-glycero-3-phosphoglycerol (n-C18:0) -> H+ + Octadecanoate (n-C18:0) + Glycerophosphoglycerol  (periplasm)
   Genes: ECW_m0567

212. Cardiolipin synthase (periplasmic, n-C18:1)
   2 Phosphatidylglycerol (dioctadec-11-enoyl, n-C18:1) <-> Cardiolipin (tetraoctadec-11-enoyl, n-C18:1) + Glycerol  (periplasm)
   Genes: ECW_m0845 or ECW_m1341

213. Cardiolipin hydrolase (periplasm, n-C18:1)
   Cardiolipin (tetraoctadec-11-enoyl, n-C18:1) + H2O -> Phosphatidylglycerol (dioctadec-11-enoyl, n-C18:1) + H+ + 1,2-dioctadec-11-enoyl-sn-glycerol 3-phosphate  (periplasm)

214. Phosphatidate phosphatase (periplasmic, n-C18:1)
   H2O + 1,2-dioctadec-11-enoyl-sn-glycerol 3-phosphate -> 1,2-Diacyl-sn-glycerol (dioctadec-11-enoyl, n-C18:1) + Phosphate  (periplasm)
   Genes: ECW_m1372

215. Phospholipase A1 (phosphatidate, n-C18:1) (periplasm)
   H2O + 1,2-dioctadec-11-enoyl-sn-glycerol 3-phosphate -> 2-octadec-11-enoyl-sn-glycerol 3-phosphate + Octadecenoate (n-C18:1)  (periplasm)
   Genes: ECW_m4123

216. Phospholipase A2 (phosphatidate, n-C18:1) (periplasm)
   H2O + 1,2-dioctadec-11-enoyl-sn-glycerol 3-phosphate -> H+ + Octadecenoate (n-C18:1) + 1-octadec-11-enoyl-sn-glycerol 3-phosphate  (periplasm)
   Genes: ECW_m4123

217. Lysophospholipase L1 (2-acylglycerophosphotidate, n-C18:1) (periplasm)
   H2O + 1-octadec-11-enoyl-sn-glycerol 3-phosphate -> H+ + Octadecenoate (n-C18:1) + Glycerol 3-phosphate  (periplasm)
   Genes: ECW_m0567

218. Phospholipase A1 (phosphatidylglycerol, n-C18:1) (periplasm)
   Phosphatidylglycerol (dioctadec-11-enoyl, n-C18:1) + H2O -> H+ + 2-Acyl-sn-glycero-3-phosphoglycerol (n-C18:1) + Octadecenoate (n-C18:1)  (periplasm)
   Genes: ECW_m4123

219. Phospholipase A2 (phosphatidylglycerol, n-C18:1) (periplasm)
   Phosphatidylglycerol (dioctadec-11-enoyl, n-C18:1) + H2O -> H+ + Octadecenoate (n-C18:1) + 1-Acyl-sn-glycero-3-phosphoglycerol (n-C18:1)  (periplasm)
   Genes: ECW_m4123

220. Lysophospholipase L1 (2-acylglycerophosphoglycerol, n-C18:1) (periplasm)
   H2O + 1-Acyl-sn-glycero-3-phosphoglycerol (n-C18:1) -> H+ + Octadecenoate (n-C18:1) + Glycerophosphoglycerol  (periplasm)
   Genes: ECW_m0567

221. Phosphatidylglycerol phosphate phosphatase (periplasm, n-C16:1), EC 3.1.3.27
   H2O + Phosphatidylglycerophosphate (dihexadec-9-enoyl, n-C16:1) -> Phosphatidylglycerol (dihexadec-9-enoyl, n-C16:1) + Phosphate  (periplasm)
   Genes: ECW_m0487 or ECW_m1372

222. Phosphatidylglycerol phosphate phosphatase (periplasm, n-C18:0), EC 3.1.3.27
   H2O + Phosphatidylglycerophosphate (dioctadecanoyl, n-C18:0) -> Phosphate + Phosphatidylglycerol (dioctadecanoyl, n-C18:0)  (periplasm)
   Genes: ECW_m0487 or ECW_m1372

223. Phosphatidylglycerol phosphate phosphatase (periplasm, n-C14:0), EC 3.1.3.27
   H2O + Phosphatidylglycerophosphate (didodecanoyl, n-C12:0) -> Phosphate + Phosphatidylglycerol (didodecanoyl, n-C12:0)  (periplasm)
   Genes: ECW_m0487 or ECW_m1372

224. Phosphatidylglycerol phosphate phosphatase (periplasm, n-C14:0)
   H2O + Phosphatidylglycerophosphate (ditetradecanoyl, n-C14:0) -> Phosphate + Phosphatidylglycerol (ditetradecanoyl, n-C14:0)  (periplasm)
   Genes: ECW_m0487 or ECW_m1372

225. Phosphatidylglycerol phosphate phosphatase (periplasm, n-C18:1), EC 3.1.3.27
   H2O + Phosphatidylglycerophosphate (dioctadec-11-enoyl, n-C18:1) -> Phosphatidylglycerol (dioctadec-11-enoyl, n-C18:1) + Phosphate  (periplasm)
   Genes: ECW_m0487 or ECW_m1372

226. Phosphatidylglycerol phosphate phosphatase (periplasm, n-C14:1)
   H2O + Phosphatidylglycerophosphate (ditetradec-7-enoyl, n-C14:1) -> Phosphate + Phosphatidylglycerol (ditetradec-7-enoyl, n-C14:1)  (periplasm)
   Genes: ECW_m0487 or ECW_m1372

227. Phospholipase A1 (phosphatidylethanolamine, n-C12:0) (periplasm)
   H2O + Phosphatidylethanolamine (didodecanoyl, n-C12:0) -> H+ + 2-Acyl-sn-glycero-3-phosphoethanolamine (n-C12:0) + Dodecanoate (n-C12:0)  (periplasm)
   Genes: ECW_m4123

228. Phospholipase A1 (phosphatidylethanolamine, n-C14:0) (periplasm)
   H2O + Phosphatidylethanolamine (ditetradecanoyl, n-C14:0) -> H+ + 2-Acyl-sn-glycero-3-phosphoethanolamine (n-C14:0) + Tetradecanoate (n-C14:0)  (periplasm)
   Genes: ECW_m4123

229. Phospholipase A1 (phosphatidylethanolamine, n-C14:1) (periplasm)
   H2O + Phosphatidylethanolamine (ditetradec-7-enoyl, n-C14:1) -> H+ + 2-Acyl-sn-glycero-3-phosphoethanolamine (n-C14:1) + Tetradecenoate (n-C14:1)  (periplasm)
   Genes: ECW_m4123

230. Phospholipase A1 (phosphatidylethanolamine, n-C16:0) (periplasm), EC 3.1.1.32
   Phosphatidylethanolamine (dihexadecanoyl, n-C16:0) + H2O -> H+ + 2-Acyl-sn-glycero-3-phosphoethanolamine (n-C16:0) + Hexadecanoate (n-C16:0)  (periplasm)
   Genes: ECW_m4123

231. Phospholipase A1 (phosphatidylethanolamine, n-C16:1) (periplasm)
   Phosphatidylethanolamine (dihexadec-9enoyl, n-C16:1) + H2O -> H+ + 2-Acyl-sn-glycero-3-phosphoethanolamine (n-C16:1) + Hexadecenoate (n-C16:1)  (periplasm)
   Genes: ECW_m4123

232. Phospholipase A1 (phosphatidylethanolamine, n-C18:0) (periplasm), EC 3.1.1.32
   H2O + Phosphatidylethanolamine (dioctadecanoyl, n-C18:0) -> H+ + 2-Acyl-sn-glycero-3-phosphoethanolamine (n-C18:0) + Octadecanoate (n-C18:0)  (periplasm)
   Genes: ECW_m4123

233. Phospholipase A1 (phosphatidylethanolamine, n-C18:1) (periplasm)
   Phosphatidylethanolamine (dioctadec-11-enoyl, n-C18:1) + H2O -> H+ + 2-Acyl-sn-glycero-3-phosphoethanolamine (n-C18:1) + Octadecenoate (n-C18:1)  (periplasm)
   Genes: ECW_m4123

234. Phospholipase A2 (phosphatidylethanolamine, n-C12:0) (periplasm)
   H2O + Phosphatidylethanolamine (didodecanoyl, n-C12:0) -> H+ + Dodecanoate (n-C12:0) + 1-Acyl-sn-glycero-3-phosphoethanolamine (n-C12:0)  (periplasm)
   Genes: ECW_m4123

235. Lysophospholipase L1 (2-acylglycerophosphoethanolamine, n-C12:0) (periplasm)
   H2O + 1-Acyl-sn-glycero-3-phosphoethanolamine (n-C12:0) -> H+ + Dodecanoate (n-C12:0) + Sn-Glycero-3-phosphoethanolamine  (periplasm)
   Genes: ECW_m0567

236. Glycerophosphodiester phosphodiesterase (Glycerophosphoethanolamine), EC 3.1.4.2, 3.1.4.46
   H2O + Sn-Glycero-3-phosphoethanolamine -> H+ + Ethanolamine + Glycerol 3-phosphate  (periplasm)
   Genes: ECW_m2433

237. Phospholipase A2 (phosphatidylethanolamine, n-C14:0) (periplasm)
   H2O + Phosphatidylethanolamine (ditetradecanoyl, n-C14:0) -> H+ + Tetradecanoate (n-C14:0) + 1-Acyl-sn-glycero-3-phosphoethanolamine (n-C14:0)  (periplasm)
   Genes: ECW_m4123

238. Lysophospholipase L1 (2-acylglycerophosphoethanolamine, n-C14:0) (periplasm)
   H2O + 1-Acyl-sn-glycero-3-phosphoethanolamine (n-C14:0) -> H+ + Tetradecanoate (n-C14:0) + Sn-Glycero-3-phosphoethanolamine  (periplasm)
   Genes: ECW_m0567

239. Phospholipase A2 (phosphatidylethanolamine, n-C14:1) (periplasm)
   H2O + Phosphatidylethanolamine (ditetradec-7-enoyl, n-C14:1) -> H+ + Tetradecenoate (n-C14:1) + 1-Acyl-sn-glycero-3-phosphoethanolamine (n-C14:1)  (periplasm)
   Genes: ECW_m4123

240. Lysophospholipase L1 (2-acylglycerophosphoethanolamine, n-C14:1) (periplasm)
   H2O + 1-Acyl-sn-glycero-3-phosphoethanolamine (n-C14:1) -> H+ + Tetradecenoate (n-C14:1) + Sn-Glycero-3-phosphoethanolamine  (periplasm)
   Genes: ECW_m0567

241. Phospholipase A2 (phosphatidylethanolamine, n-C16:0) (periplasm)
   Phosphatidylethanolamine (dihexadecanoyl, n-C16:0) + H2O -> H+ + Hexadecanoate (n-C16:0) + 1-Acyl-sn-glycero-3-phosphoethanolamine (n-C16:0)  (periplasm)
   Genes: ECW_m4123

242. Lysophospholipase L1 (2-acylglycerophosphoethanolamine, n-C16:0) (periplasm)
   H2O + 1-Acyl-sn-glycero-3-phosphoethanolamine (n-C16:0) -> H+ + Hexadecanoate (n-C16:0) + Sn-Glycero-3-phosphoethanolamine  (periplasm)
   Genes: ECW_m0567

243. Phospholipase A2 (phosphatidylethanolamine, n-C16:1) (periplasm)
   Phosphatidylethanolamine (dihexadec-9enoyl, n-C16:1) + H2O -> H+ + Hexadecenoate (n-C16:1) + 1-Acyl-sn-glycero-3-phosphoethanolamine (n-C16:1)  (periplasm)
   Genes: ECW_m4123

244. Lysophospholipase L1 (2-acylglycerophosphoethanolamine, n-C16:1) (periplasm)
   H2O + 1-Acyl-sn-glycero-3-phosphoethanolamine (n-C16:1) -> H+ + Hexadecenoate (n-C16:1) + Sn-Glycero-3-phosphoethanolamine  (periplasm)
   Genes: ECW_m0567

245. Phospholipase A2 (phosphatidylethanolamine, n-C18:0) (periplasm)
   H2O + Phosphatidylethanolamine (dioctadecanoyl, n-C18:0) -> H+ + Octadecanoate (n-C18:0) + 1-Acyl-sn-glycero-3-phosphoethanolamine (n-C18:0)  (periplasm)
   Genes: ECW_m4123

246. Lysophospholipase L1 (2-acylglycerophosphoethanolamine, n-C18:0) (periplasm)
   H2O + 1-Acyl-sn-glycero-3-phosphoethanolamine (n-C18:0) -> H+ + Octadecanoate (n-C18:0) + Sn-Glycero-3-phosphoethanolamine  (periplasm)
   Genes: ECW_m0567

247. Phospholipase A2 (phosphatidylethanolamine, n-C18:1) (periplasm)
   Phosphatidylethanolamine (dioctadec-11-enoyl, n-C18:1) + H2O -> H+ + Octadecenoate (n-C18:1) + 1-Acyl-sn-glycero-3-phosphoethanolamine (n-C18:1)  (periplasm)
   Genes: ECW_m4123

248. Lysophospholipase L1 (2-acylglycerophosphoethanolamine, n-C18:1) (periplasm)
   H2O + 1-Acyl-sn-glycero-3-phosphoethanolamine (n-C18:1) -> H+ + Octadecenoate (n-C18:1) + Sn-Glycero-3-phosphoethanolamine  (periplasm)
   Genes: ECW_m0567